# Biosynthesis of amino acids - Sulfitobacter alexandrii
KEGG pathway suam01230
Organism: Sulfitobacter alexandrii (Prokaryotes > Bacteria > Alphaproteobacteria > Sulfitobacter)
The steps and any description are KEGG's general ones. This genome's genes are matched to them by orthology.
Class: Pathway map

Valine/isoleucine biosynthesis, pyruvate => valine / 2-oxobutanoate => isoleucine (module M00019, complete in this genome):
(1) Pyruvate => (S)-2-Acetolactate. (S)-2-Acetolactate + CO2 <=> 2 Pyruvate (R00226, EC 2.2.1.6). Catalysed by acetolactate synthase I/II/III large subunit: BOO69_02875, BOO69_02950, BOO69_03000, BOO69_03610, BOO69_09775, BOO69_10960, BOO69_11815; acetolactate synthase I/III small subunit: BOO69_09780.
(2) (S)-2-Acetolactate <=> 3-Hydroxy-3-methyl-2-oxobutanoic acid (R05071, EC 1.1.1.86). Catalysed by ketol-acid reductoisomerase: BOO69_06020.
(3) 3-Hydroxy-3-methyl-2-oxobutanoic acid => (R)-2,3-Dihydroxy-3-methylbutanoate. (R)-2,3-Dihydroxy-3-methylbutanoate + NADP+ <=> 3-Hydroxy-3-methyl-2-oxobutanoic acid + NADPH + H+ (R04440, EC 1.1.1.86). Catalysed by ketol-acid reductoisomerase: BOO69_06020.
  Alternative to steps 2-3: (S)-2-Acetolactate => (R)-2,3-Dihydroxy-3-methylbutanoate. (R)-2,3-Dihydroxy-3-methylbutanoate + NADP+ <=> (S)-2-Acetolactate + NADPH + H+ (R04439, EC 1.1.1.86). Catalysed by ketol-acid reductoisomerase: BOO69_06020.
(4) (R)-2,3-Dihydroxy-3-methylbutanoate => 3-Methyl-2-oxobutanoic acid. (R)-2,3-Dihydroxy-3-methylbutanoate <=> 3-Methyl-2-oxobutanoic acid + H2O (R04441, EC 4.2.1.9). Catalysed by dihydroxy-acid dehydratase: BOO69_16980.
(5) 3-Methyl-2-oxobutanoic acid <=> L-Valine. L-Valine + 2-Oxoglutarate <=> 3-Methyl-2-oxobutanoic acid + L-Glutamate (R01214, EC 2.6.1.42). Catalysed by branched-chain amino acid aminotransferase: BOO69_00510, BOO69_13510, BOO69_14690.
(6) New starting compound: 2-Oxobutanoate => (S)-2-Aceto-2-hydroxybutanoate. Pyruvate + 2-Oxobutanoate <=> (S)-2-Aceto-2-hydroxybutanoate + CO2 (R08648, EC 2.2.1.6). Catalysed by acetolactate synthase I/II/III large subunit: BOO69_02875, BOO69_02950, BOO69_03000, BOO69_03610, BOO69_09775, BOO69_10960, BOO69_11815; acetolactate synthase I/III small subunit: BOO69_09780.
(7) (S)-2-Aceto-2-hydroxybutanoate <=> (R)-3-Hydroxy-3-methyl-2-oxopentanoate (R05069, EC 1.1.1.86). Catalysed by ketol-acid reductoisomerase: BOO69_06020.
(8) (R)-3-Hydroxy-3-methyl-2-oxopentanoate => (R)-2,3-Dihydroxy-3-methylpentanoate. (R)-2,3-Dihydroxy-3-methylpentanoate + NADP+ <=> (R)-3-Hydroxy-3-methyl-2-oxopentanoate + NADPH + H+ (R05068, EC 1.1.1.86). Catalysed by ketol-acid reductoisomerase: BOO69_06020.
(9) (R)-2,3-Dihydroxy-3-methylpentanoate => (S)-3-Methyl-2-oxopentanoic acid. (R)-2,3-Dihydroxy-3-methylpentanoate <=> (S)-3-Methyl-2-oxopentanoic acid + H2O (R05070, EC 4.2.1.9). Catalysed by dihydroxy-acid dehydratase: BOO69_16980.
(10) (S)-3-Methyl-2-oxopentanoic acid <=> L-Isoleucine. L-Isoleucine + 2-Oxoglutarate <=> (S)-3-Methyl-2-oxopentanoic acid + L-Glutamate (R02199, EC 2.6.1.42). Catalysed by branched-chain amino acid aminotransferase: BOO69_00510, BOO69_13510, BOO69_14690.

Lysine biosynthesis, succinyl-DAP pathway, aspartate => lysine (module M00016, complete in this genome):
(1) L-Aspartate => 4-Phospho-L-aspartate. ATP + L-Aspartate <=> ADP + 4-Phospho-L-aspartate (R00480, EC 2.7.2.4). Catalysed by aspartate kinase: BOO69_12710, BOO69_14425.
(2) 4-Phospho-L-aspartate => L-Aspartate 4-semialdehyde. L-Aspartate 4-semialdehyde + Orthophosphate + NADP+ <=> 4-Phospho-L-aspartate + NADPH + H+ (R02291, EC 1.2.1.11). Catalysed by aspartate-semialdehyde dehydrogenase: BOO69_16850.
(3) L-Aspartate 4-semialdehyde => (2S,4S)-4-Hydroxy-2,3,4,5-tetrahydrodipicolinate. L-Aspartate 4-semialdehyde + Pyruvate <=> (2S,4S)-4-Hydroxy-2,3,4,5-tetrahydrodipicolinate + H2O (R10147, EC 4.3.3.7). Catalysed by 4-hydroxy-tetrahydrodipicolinate synthase: BOO69_01220, BOO69_20320.
(4) (2S,4S)-4-Hydroxy-2,3,4,5-tetrahydrodipicolinate => 2,3,4,5-Tetrahydrodipicolinate. 2,3,4,5-Tetrahydrodipicolinate + NAD+ + H2O <=> (2S,4S)-4-Hydroxy-2,3,4,5-tetrahydrodipicolinate + NADH + H+ (R04198, EC 1.17.1.8). Catalysed by 4-hydroxy-tetrahydrodipicolinate reductase: BOO69_16450. Alternatively: 2,3,4,5-Tetrahydrodipicolinate + NADP+ + H2O <=> (2S,4S)-4-Hydroxy-2,3,4,5-tetrahydrodipicolinate + NADPH + H+ (R04199, EC 1.17.1.8). Catalysed by 4-hydroxy-tetrahydrodipicolinate reductase: BOO69_16450.
(5) 2,3,4,5-Tetrahydrodipicolinate => N-Succinyl-2-L-amino-6-oxoheptanedioate. Succinyl-CoA + 2,3,4,5-Tetrahydrodipicolinate + H2O <=> CoA + N-Succinyl-2-L-amino-6-oxoheptanedioate (R04365, EC 2.3.1.117). Catalysed by 2,3,4,5-tetrahydropyridine-2,6-dicarboxylate N-succinyltransferase: BOO69_17485.
(6) N-Succinyl-2-L-amino-6-oxoheptanedioate => N-Succinyl-LL-2,6-diaminoheptanedioate. N-Succinyl-LL-2,6-diaminoheptanedioate + 2-Oxoglutarate <=> N-Succinyl-2-L-amino-6-oxoheptanedioate + L-Glutamate (R04475, EC 2.6.1.17). Catalysed by acetylornithine/N-succinyldiaminopimelate aminotransferase: BOO69_03625.
(7) N-Succinyl-LL-2,6-diaminoheptanedioate => LL-2,6-Diaminoheptanedioate. N-Succinyl-LL-2,6-diaminoheptanedioate + H2O <=> Succinate + LL-2,6-Diaminoheptanedioate (R02734, EC 3.5.1.18). Catalysed by succinyl-diaminopimelate desuccinylase: BOO69_00050, BOO69_17455.
(8) LL-2,6-Diaminoheptanedioate <=> meso-2,6-Diaminoheptanedioate (R02735, EC 5.1.1.7). Catalysed by diaminopimelate epimerase: BOO69_00600.
(9) meso-2,6-Diaminoheptanedioate => L-Lysine. meso-2,6-Diaminoheptanedioate <=> L-Lysine + CO2 (R00451, EC 4.1.1.20). Catalysed by diaminopimelate decarboxylase: BOO69_13825.

Methionine biosynthesis, aspartate => homoserine => methionine (module M00017, complete in this genome):
(1) L-Aspartate => 4-Phospho-L-aspartate. Reaction R00480 (BOO69_12710, BOO69_14425), as in step 1 of module M00016.
(2) 4-Phospho-L-aspartate => L-Aspartate 4-semialdehyde. Reaction R02291 (BOO69_16850), as in step 2 of module M00016.
(3) L-Aspartate 4-semialdehyde => L-Homoserine. L-Homoserine + NAD+ <=> L-Aspartate 4-semialdehyde + NADH + H+ (R01773, EC 1.1.1.3). Catalysed by homoserine dehydrogenase: BOO69_05765. Alternatively: L-Homoserine + NADP+ <=> L-Aspartate 4-semialdehyde + NADPH + H+ (R01775, EC 1.1.1.3). Catalysed by homoserine dehydrogenase: BOO69_05765.
(4) L-Homoserine => O-Succinyl-L-homoserine. Succinyl-CoA + L-Homoserine <=> CoA + O-Succinyl-L-homoserine (R01777, EC 2.3.1.46). Catalysed by homoserine O-succinyltransferase/O-acetyltransferase: BOO69_07625.
(5) O-Succinyl-L-homoserine => L-Cystathionine. O-Succinyl-L-homoserine + L-Cysteine <=> L-Cystathionine + Succinate (R03260, EC 2.5.1.48). Catalysed by cystathionine gamma-synthase: BOO69_11430.
(6) From the product of step 3: L-Homoserine => O-Phospho-L-homoserine. Reaction R01771. No gene is listed for this step.
(7) O-Phospho-L-homoserine => L-Cystathionine. Reaction R13363. No gene is listed for this step.
(8) L-Cystathionine => L-Homocysteine. L-Cystathionine + H2O <=> L-Homocysteine + Ammonia + Pyruvate (R01286, EC 4.4.1.13). Catalysed by cysteine-S-conjugate beta-lyase: BOO69_01585.
(9) L-Homocysteine => L-Methionine. 5-Methyltetrahydrofolate + L-Homocysteine <=> Tetrahydrofolate + L-Methionine (R00946, EC 2.1.1.13). Catalysed by 5-methyltetrahydrofolate--homocysteine methyltransferase: BOO69_07465, BOO69_08775.

Shikimate pathway, phosphoenolpyruvate + erythrose-4P => chorismate (module M00022, complete in this genome):
(1) Phosphoenolpyruvate + D-Erythrose 4-phosphate => 2-Dehydro-3-deoxy-D-arabino-heptonate 7-phosphate. Phosphoenolpyruvate + D-Erythrose 4-phosphate + H2O <=> 2-Dehydro-3-deoxy-D-arabino-heptonate 7-phosphate + Orthophosphate (R01826, EC 2.5.1.54). Catalysed by 3-deoxy-7-phosphoheptulonate synthase: BOO69_08560.
(2) 2-Dehydro-3-deoxy-D-arabino-heptonate 7-phosphate => 3-Dehydroquinate. 2-Dehydro-3-deoxy-D-arabino-heptonate 7-phosphate <=> 3-Dehydroquinate + Orthophosphate (R03083, EC 4.2.3.4). Catalysed by 3-dehydroquinate synthase: BOO69_09310.
(3) 3-Dehydroquinate => 3-Dehydroshikimate. 3-Dehydroquinate <=> 3-Dehydroshikimate + H2O (R03084, EC 4.2.1.10). Catalysed by 3-dehydroquinate dehydratase II: BOO69_08620.
(4) 3-Dehydroshikimate => Shikimate. Shikimate + NADP+ <=> 3-Dehydroshikimate + NADPH + H+ (R02413, EC 1.1.1.25). Catalysed by shikimate dehydrogenase: BOO69_17980.
(5) Shikimate => Shikimate 3-phosphate. ATP + Shikimate <=> ADP + Shikimate 3-phosphate (R02412, EC 2.7.1.71). Catalysed by shikimate kinase: BOO69_09315.
(6) Shikimate 3-phosphate => 5-O-(1-Carboxyvinyl)-3-phosphoshikimate. Phosphoenolpyruvate + Shikimate 3-phosphate <=> Orthophosphate + 5-O-(1-Carboxyvinyl)-3-phosphoshikimate (R03460, EC 2.5.1.19). Catalysed by 3-phosphoshikimate 1-carboxyvinyltransferase: BOO69_04610.
(7) 5-O-(1-Carboxyvinyl)-3-phosphoshikimate => Chorismate. 5-O-(1-Carboxyvinyl)-3-phosphoshikimate <=> Chorismate + Orthophosphate (R01714, EC 4.2.3.5). Catalysed by chorismate synthase: BOO69_00545.

Tryptophan biosynthesis, chorismate => tryptophan (module M00023, complete in this genome):
(1) Chorismate => Anthranilate. Chorismate + Ammonia <=> Anthranilate + Pyruvate + H2O (R00985, EC 4.1.3.27). Catalysed by anthranilate synthase component I: BOO69_10400; anthranilate synthase component II: BOO69_06925. Alternatively: Chorismate + L-Glutamine <=> Anthranilate + Pyruvate + L-Glutamate (R00986, EC 4.1.3.27). Catalysed by anthranilate synthase component I: BOO69_10400; anthranilate synthase component II: BOO69_06925.
(2) Anthranilate => N-(5-Phospho-D-ribosyl)anthranilate. N-(5-Phospho-D-ribosyl)anthranilate + Diphosphate <=> Anthranilate + 5-Phospho-alpha-D-ribose 1-diphosphate (R01073, EC 2.4.2.18). Catalysed by anthranilate phosphoribosyltransferase: BOO69_06920.
(3) N-(5-Phospho-D-ribosyl)anthranilate <=> 1-(2-Carboxyphenylamino)-1-deoxy-D-ribulose 5-phosphate (R03509, EC 5.3.1.24). Catalysed by phosphoribosylanthranilate isomerase: BOO69_02475.
(4) 1-(2-Carboxyphenylamino)-1-deoxy-D-ribulose 5-phosphate => Indoleglycerol phosphate. 1-(2-Carboxyphenylamino)-1-deoxy-D-ribulose 5-phosphate <=> Indoleglycerol phosphate + CO2 + H2O (R03508, EC 4.1.1.48). Catalysed by indole-3-glycerol phosphate synthase: BOO69_06910.
(5) Indoleglycerol phosphate => L-Tryptophan. L-Serine + Indoleglycerol phosphate <=> L-Tryptophan + D-Glyceraldehyde 3-phosphate + H2O (R02722, EC 4.2.1.20). Catalysed by tryptophan synthase alpha chain: BOO69_13400; tryptophan synthase beta chain: BOO69_13465.

Ornithine biosynthesis, glutamate => ornithine (module M00028, complete in this genome):
(1) L-Glutamate => N-Acetyl-L-glutamate. Acetyl-CoA + L-Glutamate <=> CoA + N-Acetyl-L-glutamate (R00259, EC 2.3.1.1). Catalysed by glutamate N-acetyltransferase / amino-acid N-acetyltransferase: BOO69_18370; N-acetylglutamate synthase: BOO69_01120.
(2) N-Acetyl-L-glutamate => N-Acetyl-L-glutamate 5-phosphate. ATP + N-Acetyl-L-glutamate <=> ADP + N-Acetyl-L-glutamate 5-phosphate (R02649, EC 2.7.2.8). Catalysed by acetylglutamate kinase: BOO69_02190.
(3) N-Acetyl-L-glutamate 5-phosphate => N-Acetyl-L-glutamate 5-semialdehyde. N-Acetyl-L-glutamate 5-semialdehyde + Orthophosphate + NADP+ <=> N-Acetyl-L-glutamate 5-phosphate + NADPH + H+ (R03443, EC 1.2.1.38). Catalysed by N-acetyl-gamma-glutamyl-phosphate reductase: BOO69_06835.
(4) N-Acetyl-L-glutamate 5-semialdehyde => N-Acetylornithine. N-Acetylornithine + 2-Oxoglutarate <=> N-Acetyl-L-glutamate 5-semialdehyde + L-Glutamate (R02283, EC 2.6.1.11). Catalysed by acetylornithine/N-succinyldiaminopimelate aminotransferase: BOO69_03625.
(5) N-Acetylornithine => L-Ornithine. N-Acetylornithine + H2O <=> Acetate + L-Ornithine (R00669, EC 3.5.1.16). Catalysed by acetylornithine deacetylase: BOO69_06450. Alternatively: N-Acetylornithine + L-Glutamate <=> L-Ornithine + N-Acetyl-L-glutamate (R02282, EC 2.3.1.35). Catalysed by glutamate N-acetyltransferase / amino-acid N-acetyltransferase: BOO69_18370.

Glycolysis, core module involving three-carbon compounds (module M00002, complete in this genome):
(1) Glycerone phosphate <=> D-Glyceraldehyde 3-phosphate. D-Glyceraldehyde 3-phosphate <=> Glycerone phosphate (R01015, EC 5.3.1.1). Catalysed by triosephosphate isomerase (TIM): BOO69_07080.
(2) D-Glyceraldehyde 3-phosphate <=> 3-Phospho-D-glyceroyl phosphate. D-Glyceraldehyde 3-phosphate + Orthophosphate + NAD+ <=> 3-Phospho-D-glyceroyl phosphate + NADH + H+ (R01061, EC 1.2.1.12). Catalysed by glyceraldehyde 3-phosphate dehydrogenase (phosphorylating): BOO69_06935, BOO69_10415, BOO69_13860.
(3) 3-Phospho-D-glyceroyl phosphate <=> 3-Phospho-D-glycerate. ATP + 3-Phospho-D-glycerate <=> ADP + 3-Phospho-D-glyceroyl phosphate (R01512, EC 2.7.2.3). Catalysed by phosphoglycerate kinase: BOO69_10540.
(4) 3-Phospho-D-glycerate <=> 2-Phospho-D-glycerate. 2-Phospho-D-glycerate <=> 3-Phospho-D-glycerate (R01518, EC 5.4.2.11, 5.4.2.12). Catalysed by 2,3-bisphosphoglycerate-independent phosphoglycerate mutase: BOO69_17010; 2,3-bisphosphoglycerate-dependent phosphoglycerate mutase: BOO69_03125.
(5) 2-Phospho-D-glycerate <=> Phosphoenolpyruvate. 2-Phospho-D-glycerate <=> Phosphoenolpyruvate + H2O (R00658, EC 4.2.1.11). Catalysed by enolase 1/2/3: BOO69_10125.
(6) Phosphoenolpyruvate => Pyruvate. ATP + Pyruvate <=> ADP + Phosphoenolpyruvate (R00200, EC 2.7.1.40). Catalysed by pyruvate kinase: BOO69_15875.

Pentose phosphate pathway, non-oxidative phase, fructose-6P => ribose-5P (module M00007, complete in this genome):
(1) D-Fructose 6-phosphate + D-Glyceraldehyde 3-phosphate <=> D-Erythrose 4-phosphate + D-Xylulose 5-phosphate (R01067, EC 2.2.1.1). Catalysed by transketolase: BOO69_06945.
(2) D-Erythrose 4-phosphate + D-Fructose 6-phosphate <=> Sedoheptulose 7-phosphate + D-Glyceraldehyde 3-phosphate. Sedoheptulose 7-phosphate + D-Glyceraldehyde 3-phosphate <=> D-Erythrose 4-phosphate + D-Fructose 6-phosphate (R08575, EC 2.2.1.2). Catalysed by transaldolase: BOO69_13115.
(3) Sedoheptulose 7-phosphate + D-Glyceraldehyde 3-phosphate <=> D-Ribose 5-phosphate + D-Xylulose 5-phosphate (R01641, EC 2.2.1.1). Catalysed by transketolase: BOO69_06945.
(4) D-Xylulose 5-phosphate <=> D-Ribulose 5-phosphate. D-Ribulose 5-phosphate <=> D-Xylulose 5-phosphate (R01529, EC 5.1.3.1). Catalysed by ribulose-phosphate 3-epimerase: BOO69_14710.
(5) D-Ribulose 5-phosphate <=> D-Ribose 5-phosphate. Reaction R01056. No gene is listed for this step.

Serine biosynthesis, glycerate-3P => serine (module M00020, complete in this genome):
(1) 3-Phospho-D-glycerate <=> 3-Phosphonooxypyruvate. 3-Phospho-D-glycerate + NAD+ <=> 3-Phosphonooxypyruvate + NADH + H+ (R01513, EC 1.1.1.95). Catalysed by D-3-phosphoglycerate dehydrogenase / 2-oxoglutarate reductase: BOO69_17540.
(2) 3-Phosphonooxypyruvate <=> O-Phospho-L-serine. O-Phospho-L-serine + 2-Oxoglutarate <=> 3-Phosphonooxypyruvate + L-Glutamate (R04173, EC 2.6.1.52). Catalysed by phosphoserine aminotransferase: BOO69_17535.
(3) O-Phospho-L-serine => L-Serine. O-Phospho-L-serine + H2O <=> L-Serine + Orthophosphate (R00582, EC 3.1.3.3). Catalysed by phosphoserine phosphatase: BOO69_17530.

Citrate cycle, first carbon oxidation, oxaloacetate => 2-oxoglutarate (module M00010, complete in this genome):
(1) Oxaloacetate + Acetyl-CoA => Citrate. Citrate + CoA <=> Acetyl-CoA + H2O + Oxaloacetate (R00351, EC 2.3.3.1). Catalysed by citrate synthase: BOO69_06880, BOO69_21485, BOO69_21620.
(2) Citrate => Isocitrate. Citrate <=> cis-Aconitate + H2O (R01325, EC 4.2.1.3). Catalysed by aconitate hydratase: BOO69_11465. Then: Isocitrate <=> cis-Aconitate + H2O (R01900, EC 4.2.1.3). Catalysed by aconitate hydratase: BOO69_11465. Alternatively: Citrate <=> Isocitrate (R01324, EC 4.2.1.3). Catalysed by aconitate hydratase: BOO69_11465.
(3) Isocitrate => 2-Oxoglutarate. Isocitrate + NADP+ <=> Oxalosuccinate + NADPH + H+ (R01899, EC 1.1.1.42). Catalysed by isocitrate dehydrogenase: BOO69_08075. Then: Oxalosuccinate <=> 2-Oxoglutarate + CO2 (R00268, EC 1.1.1.42). Catalysed by isocitrate dehydrogenase: BOO69_08075. Alternatively: Isocitrate + NADP+ <=> 2-Oxoglutarate + CO2 + NADPH + H+ (R00267, EC 1.1.1.42). Catalysed by isocitrate dehydrogenase: BOO69_08075.

Proline biosynthesis, glutamate => proline (module M00015, complete in this genome):
(1) L-Glutamate => L-Glutamyl 5-phosphate. ATP + L-Glutamate <=> ADP + L-Glutamyl 5-phosphate (R00239, EC 2.7.2.11). Catalysed by glutamate 5-kinase: BOO69_08670.
(2) L-Glutamyl 5-phosphate => L-Glutamate 5-semialdehyde. L-Glutamate 5-semialdehyde + Orthophosphate + NADP+ <=> L-Glutamyl 5-phosphate + NADPH + H+ (R03313, EC 1.2.1.41). Catalysed by glutamate-5-semialdehyde dehydrogenase: BOO69_08665.
(3) L-Glutamate 5-semialdehyde => (S)-1-Pyrroline-5-carboxylate. L-Glutamate 5-semialdehyde <=> (S)-1-Pyrroline-5-carboxylate + H2O (R03314). Non-enzymatic.
(4) (S)-1-Pyrroline-5-carboxylate => L-Proline. L-Proline + NADP+ <=> (S)-1-Pyrroline-5-carboxylate + NADPH + H+ (R01251, EC 1.5.1.2). Catalysed by pyrroline-5-carboxylate reductase: BOO69_04145, BOO69_09020.

Arginine biosynthesis, ornithine => arginine (module M00844, complete in this genome):
(1) Carbamoyl phosphate + L-Ornithine => L-Citrulline. Carbamoyl phosphate + L-Ornithine <=> Orthophosphate + L-Citrulline (R01398, EC 2.1.3.3). Catalysed by ornithine carbamoyltransferase: BOO69_03630.
(2) L-Citrulline + L-Aspartate => N-(L-Arginino)succinate. ATP + L-Citrulline + L-Aspartate <=> AMP + Diphosphate + N-(L-Arginino)succinate (R01954, EC 6.3.4.5). Catalysed by argininosuccinate synthase: BOO69_18215.
(3) N-(L-Arginino)succinate => L-Arginine + Fumarate. N-(L-Arginino)succinate <=> Fumarate + L-Arginine (R01086, EC 4.3.2.1). Catalysed by argininosuccinate lyase: BOO69_13840.

Histidine biosynthesis, PRPP => histidine (module M00026, partly present):
(1) 5-Phospho-alpha-D-ribose 1-diphosphate => 1-(5-Phospho-D-ribosyl)-ATP. 1-(5-Phospho-D-ribosyl)-ATP + Diphosphate <=> ATP + 5-Phospho-alpha-D-ribose 1-diphosphate (R01071, EC 2.4.2.17). Catalysed by ATP phosphoribosyltransferase: BOO69_13925; ATP phosphoribosyltransferase regulatory subunit: BOO69_13930.
(2) 1-(5-Phospho-D-ribosyl)-ATP => Phosphoribosyl-AMP. 1-(5-Phospho-D-ribosyl)-ATP + H2O <=> Phosphoribosyl-AMP + Diphosphate (R04035, EC 3.6.1.31). Catalysed by phosphoribosyl-ATP pyrophosphohydrolase: BOO69_12030.
(3) Phosphoribosyl-AMP => 5-(5-Phospho-D-ribosylaminoformimino)-1-(5-phosphoribosyl)-imidazole-4-carboxamide. Phosphoribosyl-AMP + H2O <=> 5-(5-Phospho-D-ribosylaminoformimino)-1-(5-phosphoribosyl)-imidazole-4-carboxamide (R04037, EC 3.5.4.19). Catalysed by phosphoribosyl-AMP cyclohydrolase: BOO69_09170.
(4) 5-(5-Phospho-D-ribosylaminoformimino)-1-(5-phosphoribosyl)-imidazole-4-carboxamide <=> N-(5'-Phospho-D-1'-ribulosylformimino)-5-amino-1-(5''-phospho-D-ribosyl)-4-imidazolecarboxamide (R04640, EC 5.3.1.16). Catalysed by phosphoribosylformimino-5-aminoimidazole carboxamide ribotide isomerase: BOO69_12020.
(5) N-(5'-Phospho-D-1'-ribulosylformimino)-5-amino-1-(5''-phospho-D-ribosyl)-4-imidazolecarboxamide => D-erythro-1-(Imidazol-4-yl)glycerol 3-phosphate. N-(5'-Phospho-D-1'-ribulosylformimino)-5-amino-1-(5''-phospho-D-ribosyl)-4-imidazolecarboxamide + L-Glutamine <=> D-erythro-1-(Imidazol-4-yl)glycerol 3-phosphate + 1-(5'-Phosphoribosyl)-5-amino-4-imidazolecarboxamide + L-Glutamate (R04558, EC 4.3.2.10). Catalysed by imidazole glycerol-phosphate synthase subunit HisF: BOO69_12025; imidazole glycerol-phosphate synthase subunit HisH: BOO69_12005.
(6) D-erythro-1-(Imidazol-4-yl)glycerol 3-phosphate => 3-(Imidazol-4-yl)-2-oxopropyl phosphate. D-erythro-1-(Imidazol-4-yl)glycerol 3-phosphate <=> 3-(Imidazol-4-yl)-2-oxopropyl phosphate + H2O (R03457, EC 4.2.1.19). Catalysed by imidazoleglycerol-phosphate dehydratase: BOO69_12000.
(7) 3-(Imidazol-4-yl)-2-oxopropyl phosphate => L-Histidinol phosphate. L-Histidinol phosphate + 2-Oxoglutarate <=> 3-(Imidazol-4-yl)-2-oxopropyl phosphate + L-Glutamate (R03243, EC 2.6.1.9). Catalysed by histidinol-phosphate aminotransferase: BOO69_03875, BOO69_12560.
(8) L-Histidinol phosphate => L-Histidinol. Reaction R03013. No gene is listed for this step.
(9) L-Histidinol => L-Histidinal. L-Histidinol + NAD+ <=> L-Histidinal + NADH + H+ (R03012, EC 1.1.1.23). Catalysed by histidinol dehydrogenase: BOO69_14860.
(10) L-Histidinal => L-Histidine. L-Histidinal + H2O + NAD+ <=> L-Histidine + NADH + H+ (R01163, EC 1.1.1.23). Catalysed by histidinol dehydrogenase: BOO69_14860.

Phenylalanine biosynthesis, chorismate => phenylpyruvate => phenylalanine (module M00024, partly present):
(1) Chorismate <=> Prephenate (R01715, EC 5.4.99.5). Catalysed by chorismate mutase: BOO69_01465.
(2) Prephenate => Phenylpyruvate. Prephenate <=> Phenylpyruvate + H2O + CO2 (R01373, EC 4.2.1.51). Catalysed by prephenate dehydratase: BOO69_15700.
(3) Phenylpyruvate => L-Phenylalanine. L-Phenylalanine + 2-Oxoglutarate <=> Phenylpyruvate + L-Glutamate (R00694, EC 2.6.1.1, 2.6.1.9). Catalysed by aspartate aminotransferase: BOO69_05335, BOO69_17310, BOO69_18100; aspartate aminotransferase: BOO69_01015; histidinol-phosphate aminotransferase: BOO69_03875, BOO69_12560.

Isoleucine biosynthesis, pyruvate => 2-oxobutanoate (module M00535, partly present):
(1) Pyruvate => (R)-2-Methylmalate. Reaction R07399. No gene is listed for this step.
(2) (R)-2-Methylmalate => 2-Methylmaleate. (R)-2-Methylmalate <=> 2-Methylmaleate + H2O (R03896, EC 4.2.1.35). Catalysed by 3-isopropylmalate/(R)-2-methylmalate dehydratase large subunit: BOO69_00835, BOO69_02925; 3-isopropylmalate/(R)-2-methylmalate dehydratase small subunit: BOO69_00825.
(3) 2-Methylmaleate => D-erythro-3-Methylmalate. 2-Methylmaleate + H2O <=> D-erythro-3-Methylmalate (R03898, EC 4.2.1.35). Catalysed by 3-isopropylmalate/(R)-2-methylmalate dehydratase large subunit: BOO69_00835, BOO69_02925; 3-isopropylmalate/(R)-2-methylmalate dehydratase small subunit: BOO69_00825.
(4) D-erythro-3-Methylmalate => 2-Oxobutanoate. 2-Oxobutanoate + CO2 + NADH + H+ <=> D-erythro-3-Methylmalate + NAD+ (R00994, EC 1.1.1.85). Catalysed by 3-isopropylmalate dehydrogenase: BOO69_00810.

Further reactions:
  N-Acetyl-L-citrulline => L-Citrulline. N-Acetyl-L-citrulline + H2O <=> Acetate + L-Citrulline (R09107, EC 3.5.1.16). Catalysed by acetylornithine deacetylase: BOO69_06450.
  L-Threonine => 2-Oxobutanoate. L-Threonine <=> 2-Oxobutanoate + Ammonia (R00996, EC 4.3.1.19). Catalysed by threonine dehydratase: BOO69_04490, BOO69_15105, BOO69_18220.
  L-Methionine => S-Adenosyl-L-methionine. Orthophosphate + Diphosphate + S-Adenosyl-L-methionine <=> ATP + L-Methionine + H2O (R00177, EC 2.5.1.6). Catalysed by S-adenosylmethionine synthetase: BOO69_04600.
  L-Arginine => L-Ornithine + Urea. L-Arginine + H2O <=> L-Ornithine + Urea (R00551, EC 3.5.3.1). Catalysed by arginase: BOO69_09395.
  O-Phospho-L-homoserine => L-Threonine. O-Phospho-L-homoserine + H2O <=> L-Threonine + Orthophosphate (R01466, EC 4.2.3.1). Catalysed by threonine synthase: BOO69_12820.
  D-Fructose 1,6-bisphosphate <=> D-Glyceraldehyde 3-phosphate. D-Fructose 1,6-bisphosphate <=> Glycerone phosphate + D-Glyceraldehyde 3-phosphate (R01068, EC 4.1.2.13). Catalysed by fructose-bisphosphate aldolase, class I: BOO69_07540.
  Prephenate => 3-(4-Hydroxyphenyl)pyruvate. Prephenate + NAD+ <=> 3-(4-Hydroxyphenyl)pyruvate + CO2 + NADH + H+ (R01728, EC 1.3.1.12). Catalysed by cyclohexadieny/prephenate dehydrogenase: BOO69_03880.
  3-(4-Hydroxyphenyl)pyruvate => L-Tyrosine. L-Tyrosine + 2-Oxoglutarate <=> 3-(4-Hydroxyphenyl)pyruvate + L-Glutamate (R00734, EC 2.6.1.1, 2.6.1.9). Catalysed by aspartate aminotransferase: BOO69_05335, BOO69_17310, BOO69_18100; aspartate aminotransferase: BOO69_01015; histidinol-phosphate aminotransferase: BOO69_03875, BOO69_12560.
  L-Arogenate => L-Tyrosine. L-Arogenate + NAD+ <=> L-Tyrosine + CO2 + NADH + H+ (R00732, EC 1.3.1.43). Catalysed by cyclohexadieny/prephenate dehydrogenase: BOO69_03880.
  L-Arogenate => L-Phenylalanine. L-Arogenate <=> L-Phenylalanine + H2O + CO2 (R00691, EC 4.2.1.51). Catalysed by prephenate dehydratase: BOO69_15700.
  L-Serine => O-Acetyl-L-serine. L-Serine + Acetyl-CoA <=> O-Acetyl-L-serine + CoA (R00586, EC 2.3.1.30). Catalysed by serine O-acetyltransferase: BOO69_10575.
  D-Ribose 5-phosphate => 5-Phospho-alpha-D-ribose 1-diphosphate. ATP + D-Ribose 5-phosphate <=> AMP + 5-Phospho-alpha-D-ribose 1-diphosphate (R01049, EC 2.7.6.1). Catalysed by ribose-phosphate pyrophosphokinase: BOO69_03970.
  L-Aspartate 4-semialdehyde => L-2,4-Diaminobutanoate. L-Glutamate + L-Aspartate 4-semialdehyde <=> 2-Oxoglutarate + L-2,4-Diaminobutanoate (R06977, EC 2.6.1.76). Catalysed by diaminobutyrate-2-oxoglutarate transaminase: BOO69_14415.
  Pyruvate => Oxaloacetate. ATP + Pyruvate + HCO3- <=> ADP + Orthophosphate + Oxaloacetate (R00344, EC 6.4.1.1). Catalysed by pyruvate carboxylase: BOO69_06100.
  3-Methyl-2-oxobutanoic acid => alpha-Isopropylmalate. alpha-Isopropylmalate + CoA <=> Acetyl-CoA + 3-Methyl-2-oxobutanoic acid + H2O (R01213, EC 2.3.3.13). Catalysed by 2-isopropylmalate synthase: BOO69_10315, BOO69_15545.
  alpha-Isopropylmalate => (2R,3S)-3-Isopropylmalate. (2R,3S)-3-Isopropylmalate <=> alpha-Isopropylmalate (R10170, EC 4.2.1.33). Catalysed by 3-isopropylmalate/(R)-2-methylmalate dehydratase large subunit: BOO69_00835, BOO69_02925; 3-isopropylmalate/(R)-2-methylmalate dehydratase small subunit: BOO69_00825.
  (2R,3S)-3-Isopropylmalate => 4-Methyl-2-oxopentanoate. (2R,3S)-3-Isopropylmalate + NAD+ <=> 4-Methyl-2-oxopentanoate + CO2 + NADH + H+ (R10052, EC 1.1.1.85). Catalysed by 3-isopropylmalate dehydrogenase: BOO69_00810.
  L-Aspartate <=> Oxaloacetate. L-Aspartate + 2-Oxoglutarate <=> Oxaloacetate + L-Glutamate (R00355, EC 2.6.1.1). Catalysed by aspartate aminotransferase: BOO69_05335, BOO69_17310, BOO69_18100; aspartate aminotransferase: BOO69_01015.
  L-Glutamate => L-Glutamine. ATP + L-Glutamate + Ammonia <=> ADP + Orthophosphate + L-Glutamine (R00253, EC 6.3.1.2). Catalysed by glutamine synthetase: BOO69_02340, BOO69_03100, BOO69_05510, BOO69_05520, BOO69_11040, BOO69_11400.
  L-Glutamine => L-Glutamate. 2 L-Glutamate + NADP+ <=> L-Glutamine + 2-Oxoglutarate + NADPH + H+ (R00114, EC 1.4.1.13). Catalysed by glutamate synthase (NADPH) large chain: BOO69_00345; glutamate synthase (NADPH) small chain: BOO69_00325.
  L-Threonine <=> Glycine. L-Threonine <=> Glycine + Acetaldehyde (R00751, EC 4.1.2.48). Catalysed by threonine aldolase: BOO69_03985, BOO69_13310.
  Glycine <=> L-Serine. 5,10-Methylenetetrahydrofolate + Glycine + H2O <=> Tetrahydrofolate + L-Serine (R00945, EC 2.1.2.1). Catalysed by glycine hydroxymethyltransferase: glyA (BOO69_04200), BOO69_12800.
  L-Serine => Pyruvate. L-Serine <=> Pyruvate + Ammonia (R00220, EC 4.3.1.17, 4.3.1.19). Catalysed by L-serine dehydratase: BOO69_05800; threonine dehydratase: BOO69_04490, BOO69_15105, BOO69_18220.
  L-Ornithine => L-Proline. L-Ornithine <=> L-Proline + Ammonia (R00671, EC 4.3.1.12). Catalysed by ornithine cyclodeaminase: BOO69_09400.
  (S)-1-Pyrroline-5-carboxylate => L-Proline. L-Proline + NAD+ <=> (S)-1-Pyrroline-5-carboxylate + NADH + H+ (R01248, EC 1.5.1.2). Catalysed by pyrroline-5-carboxylate reductase: BOO69_04145, BOO69_09020.
  L-Histidinol => L-Histidine. L-Histidinol + 2 NAD+ + H2O <=> L-Histidine + 2 NADH + 2 H+ (R01158, EC 1.1.1.23). Catalysed by histidinol dehydrogenase: BOO69_14860.
  L-Leucine <=> 4-Methyl-2-oxopentanoate. L-Leucine + 2-Oxoglutarate <=> 4-Methyl-2-oxopentanoate + L-Glutamate (R01090, EC 2.6.1.42). Catalysed by branched-chain amino acid aminotransferase: BOO69_00510, BOO69_13510, BOO69_14690.

Modules complete in this genome:
  Valine/isoleucine biosynthesis, pyruvate => valine / 2-oxobutanoate => isoleucine (M00019)
  Serine biosynthesis, glycerate-3P => serine (M00020)
  Cysteine biosynthesis, serine => cysteine (M00021)
  Shikimate pathway, phosphoenolpyruvate + erythrose-4P => chorismate (M00022)
  Tryptophan biosynthesis, chorismate => tryptophan (M00023)
  Ornithine biosynthesis, glutamate => ornithine (M00028)
  Ectoine biosynthesis, aspartate => ectoine (M00033)
  Citrate cycle, first carbon oxidation, oxaloacetate => 2-oxoglutarate (M00010)
  Glycolysis, core module involving three-carbon compounds (M00002)
  PRPP biosynthesis, ribose-5P => PRPP (M00005)
  Pentose phosphate pathway, non-oxidative phase, fructose-6P => ribose-5P (M00007)
  Proline biosynthesis, glutamate => proline (M00015)
  Lysine biosynthesis, succinyl-DAP pathway, aspartate => lysine (M00016)
  Methionine biosynthesis, aspartate => homoserine => methionine (M00017)
  Isoleucine biosynthesis, threonine => 2-oxobutanoate => isoleucine (M00570)
  Leucine biosynthesis, 2-oxoisovalerate => 2-oxoisocaproate (M00432)
  Arginine biosynthesis, ornithine => arginine (M00844)
